Lysine degradation in Arabidopsis thaliana
Subsystem of Arabidopsis (sysbiolux/ISB705MetabolicNetworkModeling), a genome-scale metabolic model of Arabidopsis thaliana. It holds 8 reactions and 10 genes.
The model file names no subsystems; reactions are grouped by the subsystem or pathway that their identifiers have in BiGG, VMH, KEGG or MetaCyc, so a group may be only a fragment of its pathway.

reaction | equation | compartment | EC | gene rule | PMID
R01940_c: 2-oxoglutarate dehydrogenase E1 component, putative / oxoglutarate decarboxylase, putative / alpha-ketoglutaric dehydrogenase, putative | 2-Oxoadipate + Lipoamide → CO2 + S-Glutaryldihydrolipoamide | several | - | AT3G55410 or AT5G65750 | -
R02571_c: 2-oxoacid dehydrogenase family protein | Dihydrolipoamide + Glutaryl-CoA ⇌ CoA_x + S-Glutaryldihydrolipoamide | several | - | AT4G26910 or AT5G55070 | -
R02488_c: short-chain acyl-CoA oxidase | Acceptor + Glutaryl-CoA → CO2 + Crotonoyl-CoA + Reduced acceptor | several | - | - | -
R03284_c: glycine hydroxymethyltransferase, putative / serine hydroxymethyltransferase, putative / serine/threonine aldolase, putative | 3-Hydroxy-N6,N6,N6-trimethyl-L-lysine → 4-Trimethylammoniobutanal + Glycine_x | several | - | THA2 [AT3G04520] or HPL1 [AT4G15440] | -
R03283_c: aldehyde dehydrogenase, mitochondrial (ALDH3) | 4-Trimethylammoniobutanal + H2O_x + NAD+_x → 4-Trimethylammoniobutanoate + H+_x + NADH_x | several | - | - | -
R00716_c: LKR (SACCHAROPINE DEHYDROGENASE) | H2O_x + N6-(L-1,3-Dicarboxypropyl)-L-lysine + NADP+ ⇌ 2-Oxoglutarate_x + H+_x + L-Lysine + NADPH | several | - | AT4G33150 | -
R02313_c: LKR (SACCHAROPINE DEHYDROGENASE) | H2O_x + N6-(L-1,3-Dicarboxypropyl)-L-lysine + NAD+_x ⇌ H+_x + L-2-Aminoadipate 6-semialdehyde + L-Glutamate_x + NADH_x | several | - | AT4G33150 | -
R04313_c: ubiquitin thiolesterase otubain-like protein | H2O_x + Protein N6,N6,N6-trimethyl-L-lysine → N6,N6,N6-Trimethyl-L-lysine + Protein | several | - | AT1G28120 or CSN5B [AT1G71230] or AT5G27430 | -